Lactobacillus plantarum strain SRCM101060 (Tjmoutinho/Lactobacillus): Geraniol degradation
Organism: Lactiplantibacillus plantarum
3 reactions and 1 gene.
The model file names no subsystems; reactions are grouped by the subsystem or pathway that their identifiers have in BiGG, VMH, KEGG or MetaCyc, so a group may be only a fragment of its pathway.

reaction | equation | compartment | EC | gene rule | PMID
rxn07875_c: rxn07875 | H2O + NAD + Geranial ⇌ NADH + 2 H+ + Geranic acid | cytosol | 1.2.1.-, 1.2.1.86 | 1590_._268_._peg_._2286 | -
rxn07876_c: rxn07876 | H2O + NAD + (R)-(+)-Citronellal ⇌ NADH + 2 H+ + Citronellate | cytosol | 1.2.1.- | 1590_._268_._peg_._2286 | -
rxn07885_c: rxn07885 | H2O + NAD + (S)-(-)-Citronellal ⇌ NADH + 2 H+ + Citronellate | cytosol | 1.2.1.- | 1590_._268_._peg_._2286 | -